AGORA2 Lysinibacillus sphaericus C3 41: Unassigned
Organism: Lysinibacillus sphaericus C3 41
5 reactions and 5 genes.
Reactions are grouped by the subsystem they have in other AGORA2 strains.

1. Propanoate:CoA ligase (AMP-forming) irreversible (r0318i)
   ATP + H+ + Propionate => Propinol adenylate + Diphosphate  (cytoplasm)
   Genes: g.1506.peg.3295

2. Propinol Adenylate:Coa Ligase (AMP-Forming) Ec:6.2.1.17 Ec:6.2.1.1 (r0220)
   Propinol adenylate + CoA <=> AMP + H+ + Propanoyl-CoA  (cytoplasm)
   Genes: g.1506.peg.3295

3. ATP:(R)-Glycerate 3-Phosphotransferase Ec:2.7.1.31 (r0339)
   ATP + D-glycerate => 3-Phospho-D-glycerate + ADP + H+  (cytoplasm)
   Genes: g.1506.peg.1358 or g.1506.peg.4631 or g.1506.peg.4133

4. Isocitrate:NADP+ Oxidoreductase (Decarboxylating) Ec:1.1.1.42 (r0422)
   Isocitrate + NADP+ <=> oxalatosuccinate(3-) + H+ + NADPH  (cytoplasm)
   Genes: g.1506.peg.3725

5. Oxalosuccinate:NADP+ Oxidoreductase (Decarboxylating) Ec:1.1.1.42 (r0082)
   oxalatosuccinate(3-) + H+ => 2-Oxoglutarate + CO2  (cytoplasm)
   Genes: g.1506.peg.3725

Genes: g.1506.peg.3725, g.1506.peg.3295, g.1506.peg.1358, g.1506.peg.4631, g.1506.peg.4133